One subsystem of Generated by homology with MetaCyc database (JunGeng/Microbiota-D3), a genome-scale metabolic model of Acidaminococcus intestini: 5 reactions and 7 genes.

1. fumarase;fumarate hydratase;fumarase C;fumarase A;fumarase B, EC 4.2.1.2
   (S)-malate ⇌ fumarate + H2O  (system)
   Genes: fumC [WP_009015044.1]
   Rhea 12463; KEGG R01082

2. citrate hydro-lyase;citrate dehydratase;citrate hydro-lyase (cis-aconitate-forming);aconitase;aconitate hydratase;Cytoplasmic aconitate hydratase
   citrate ⇌ cis-aconitate + H2O  (system)
   Genes: NQ562_RS02980 [WP_009016434.1]
   Rhea 10231; KEGG R01325

3. D-threo-isocitrate hydro-lyase (cis-aconitate-forming);aconitate hydratase;aconitase
   cis-aconitate + H2O ⇌ D-threo-isocitrate  (system)
   Genes: NQ562_RS02980 [WP_009016434.1]
   Rhea 22147; KEGG R01900

4. 2-oxoglutarate synthase;2-oxoglutarate:acceptor oxidoreductase;2-oxoglutarate:ferredoxin oxidoreductase, EC 1.2.7.3
   2-oxoglutarate + CoA + 2 Oxidized-ferredoxins ⇌ CO2 + H+ + 2 Reduced-ferredoxins + succinyl-CoA  (system)
   Genes: NQ562_RS04255 [WP_009015221.1] or NQ562_RS04250 [WP_009015222.1] or NQ562_RS03100 [WP_009015605.1] or vorB [WP_009015606.1]
   Rhea 17300; KEGG R01197

5. pyruvate synthase;pyruvate:ferredoxin oxidoreductase;pyruvate ferredoxin oxidoreductase;pyruvate-ferredoxin oxidoreductase, EC 1.2.7.1
   CoA + 2 Oxidized-ferredoxins + pyruvate ⇌ acetyl-CoA + CO2 + H+ + 2 Reduced-ferredoxins  (system)
   Genes: nifJ [WP_009015122.1] or nifJ [WP_009015292.1] or nifJ [WP_009015345.1] or nifJ [WP_016459405.1]
   Rhea 12768; KEGG R01196

Genes: fumC, NQ562_RS02980, NQ562_RS04255, NQ562_RS04250, NQ562_RS03100, vorB, nifJ

Subsystem: reductive TCA cycle II